KBase model GCF_000724775.3: Phenylalanine, tyrosine and tryptophan biosynthesis
Organism: Lysinibacillus fusiformis
19 reactions and 18 genes.
The model file names no subsystems; reactions are grouped by the subsystem or pathway that their identifiers have in BiGG, VMH, KEGG or MetaCyc, so a group may be only a fragment of its pathway.

- ATP + Shikimate <-> ADP + H+ + 3-phosphoshikimate in the cytosol. ATP:shikimate 3-phosphotransferase (EC 2.7.1.71), encoded by HR49_RS08435. KEGG R02412.
- Phosphoenolpyruvate + 3-phosphoshikimate <-> Phosphate + 5-O--1-Carboxyvinyl-3-phosphoshikimate in the cytosol. Phosphoenolpyruvate:3-phosphoshikimate 5-O-(1-carboxyvinyl)-transferase (EC 2.5.1.19), encoded by aroA. KEGG R03460.
- 5-O--1-Carboxyvinyl-3-phosphoshikimate -> Phosphate + Chorismate in the cytosol. 5-O-(1-Carboxyvinyl)-3-phosphoshikimate phosphate-lyase (chorismate-forming) (EC 4.2.3.5), encoded by aroC. KEGG R01714.
- L-Glutamine + Chorismate -> Pyruvate + L-Glutamate + H+ + Anthranilate in the cytosol. Chorismate pyruvate-lyase (amino-accepting) (EC 4.1.3.27), encoded by HR49_RS07280 and trpE. KEGG R00986.
- Anthranilate + PRPP -> PPi + H+ + N-5-phosphoribosyl-anthranilate in the cytosol. N-(5-Phospho-D-ribosyl)anthranilate:pyrophosphate phosphoribosyl-transferase (EC 2.4.2.18), encoded by trpD. KEGG R01073.
- N-5-phosphoribosyl-anthranilate <-> 1-(2-carboxyphenylamino)-1-deoxyribulose 5-phosphate in the cytosol. N-(5-Phospho-beta-D-ribosyl)anthranilate ketol-isomerase (EC 5.3.1.24), encoded by HR49_RS07295. KEGG R03509.
- H+ + 1-(2-carboxyphenylamino)-1-deoxyribulose 5-phosphate -> H2O + CO2 + Indoleglycerol phosphate in the cytosol. 1-(2-Carboxyphenylamino)-1-deoxy-D-ribulose-5-phosphate carboxy-lyase(cyclizing) (EC 4.1.1.48), encoded by trpC. KEGG R03508.
- Indoleglycerol phosphate <-> Glyceraldehyde3-phosphate + indol in the cytosol. (1S,2R)-1-C-(indol-3-yl)glycerol 3-phosphate D-glyceraldehyde-3-phosphate-lyase (EC 4.1.2.8, 4.2.1.20), encoded by trpB and trpB and trpA. KEGG R02340.
- L-Serine + indol -> H2O + L-Tryptophan in the cytosol. L-serine hydro-lyase (adding indole; L-tryptophan-forming) (EC 4.2.1.122, 4.2.1.20), encoded by trpB and trpB and trpA. KEGG R00674.
- Chorismate -> Prephenate in the cytosol. Chorismate pyruvatemutase (EC 5.4.99.5), encoded by aroH. KEGG R01715.
- NAD + Prephenate -> NADH + CO2 + p-hydroxyphenylpyruvate in the cytosol. Prephenate:NAD+ oxidoreductase(decarboxylating) (EC 1.3.1.12), encoded by HR49_RS16550. KEGG R01728.
- NADP + Prephenate -> NADPH + CO2 + p-hydroxyphenylpyruvate in the cytosol. Prephenate:NADP+ oxidoreductase(decarboxylating) (EC 1.3.1.13), encoded by HR49_RS16550. KEGG R01730.
- H+ + Prephenate -> H2O + CO2 + Phenylpyruvate in the cytosol. prephenate hydro-lyase (decarboxylating; phenylpyruvate-forming) (EC 4.2.1.51, 4.2.1.91), encoded by pheA. KEGG R01373.
- Oxaloacetate + Pretyrosine <-> L-Aspartate + Prephenate in the cytosol. L-arogenate:2-oxoglutarate aminotransferase (EC 2.6.1.57, 2.6.1.78), encoded by hisC. KEGG R01731.
- NH3 + Chorismate -> H2O + Pyruvate + H+ + Anthranilate in the cytosol. chorismate pyruvate-lyase (amino-accepting; anthranilate-forming) (EC 4.1.3.27), encoded by HR49_RS07280 and trpE. KEGG R00985.
- NADP + Shikimate <-> NADPH + H+ + 3-Dehydroshikimate in the cytosol. Shikimate:NADP+ 3-oxidoreductase (EC 1.1.1.25, 1.1.1.282), encoded by aroE. KEGG R02413.
- H2O + Phosphoenolpyruvate + D-Erythrose4-phosphate -> Phosphate + DAHP in the cytosol. Phosphoenolpyruvate:D-erythrose-4-phosphate C-(1-carboxyvinyl)transferase (phosphate hydrolysing, 2-carboxy-2-oxoethyl-forming) (EC 2.5.1.54, 4.1.2.15), encoded by HR49_RS06140. KEGG R01826.
- DAHP -> Phosphate + 5-Dehydroquinate in the cytosol. 2-Dehydro-3-deoxy-D-arabino-heptonate 7-phosphate phosphate-lyase (cyclyzing) (EC 4.2.3.4), encoded by aroB. KEGG R03083.
- 5-Dehydroquinate -> H2O + 3-Dehydroshikimate in the cytosol. 3-Dehydroquinate hydro-lyase (EC 4.2.1.10), encoded by aroQ. KEGG R03084.